A KEGG organism pathway
Organism: Klebsiella sp. LTGPAF-6F (Prokaryotes > Bacteria > Enterobacteria > Klebsiella)
Genes are placed on KEGG's reference pathway by orthology. The organism may not use every step.

## Interactions and regulation (reference wiring, genes placed by orthology)
- BJF97_19200 [iscS]/BJF97_21555 [iscS]/BJF97_23355 [iscS] activates BJF97_21510 [TST].
- BJF97_19200 [iscS]/BJF97_21555 [iscS]/BJF97_23355 [iscS] activates BJF97_27120 [tusA].
- BJF97_27120 [tusA] activates BJF97_26620 [tusD].
- BJF97_26620 [tusD] activates BJF97_26615 [tusC] and BJF97_10645 [tusE].
- BJF97_10645 [tusE] activates BJF97_11835 [mnmA] by binding.
- moaD binds BJF97_09640 [moeB].
- moaD activates moaE.
- BJF97_12445 [ynjE] is linked to BJF97_19200 [iscS]/BJF97_21555 [iscS]/BJF97_23355 [iscS] (relation type not given).
- BJF97_19200 [iscS]/BJF97_21555 [iscS]/BJF97_23355 [iscS] activates BJF97_09640 [moeB].
- BJF97_26610 [tusB] activates BJF97_26615 [tusC].
- BJF97_19200 [iscS]/BJF97_21555 [iscS]/BJF97_23355 [iscS] activates BJF97_06925 [thiI].
- BJF97_06925 [thiI] binds BJF97_01320 [thiF].
- BJF97_01315 [thiS] activates BJF97_01320 [thiF].

## Genes
- BJF97_19200: cysteine desulfurase NifS [K04487; EC 2.8.1.7]
- BJF97_21555: IscS subfamily cysteine desulfurase [K04487; EC 2.8.1.7]
- BJF97_23355: cysteine desulfurase [K04487; EC 2.8.1.7]
- BJF97_21510: 3-mercaptopyruvate sulfurtransferase [K01011; EC 2.8.1.1, 2.8.1.2]
- BJF97_27120: sulfurtransferase TusA [K04085; EC 2.8.1.-]
- BJF97_26610: sulfurtransferase TusB [K07237]
- BJF97_26615: sulfurtransferase TusC [K07236]
- BJF97_26620: sulfurtransferase TusD [K07235; EC 2.8.1.-]
- BJF97_10645: sulfurtransferase TusE [K11179; EC 2.8.1.-]
- BJF97_11835: tRNA 2-thiouridine(34) synthase MnmA [K00566; EC 2.8.1.13]
- moaE (BJF97_09385): molybdenum cofactor biosynthesis protein MoaE [K03635; EC 2.8.1.12]
- moaA (BJF97_09365): cyclic pyranopterin phosphate synthase [K03639; EC 4.1.99.22]
- moaD (BJF97_09380): molybdopterin synthase sulfur carrier subunit [K03636]
- BJF97_12445: thiosulfate sulfurtransferase [K21028; EC 2.8.1.11]
- BJF97_09640: molybdopterin-synthase adenylyltransferase MoeB [K21029; EC 2.7.7.80]
- BJF97_09375: molybdenum cofactor biosynthesis protein C [K03637; EC 4.6.1.17]
- BJF97_04725: molybdopterin adenylyltransferase [K03831; EC 2.7.7.75]
- BJF97_09370: molybdenum cofactor biosynthesis protein B [K03638; EC 2.7.7.75]
- BJF97_06925: tRNA 4-thiouridine(8) synthase ThiI [K03151; EC 2.8.1.4]
- BJF97_01315: sulfur carrier protein ThiS [K03154]
- BJF97_01320: molybdopterin biosynthesis protein MoeB [K03148; EC 2.7.7.73]

The pathway described above: Sulfur relay system - Klebsiella sp. LTGPAF-6F
KEGG pathway kll04122
Class: Genetic Information Processing > Folding, sorting and degradation

Ubiquitin and ubiquitin-like proteins (Ubls) are signalling messengers that control many cellular functions, such as cell proliferation, apoptosis, and DNA repair. It is suggested that Ub-protein modification evolved from prokaryotic sulfurtransfer systems. Molybdenum cofactor (Moco) and thiamin are sulfur-containing cofactors whose biosynthesis includes a key sulfur transfer step that uses unique sulfur carrier proteins, MoaD and ThiS. Ubiquitin, MoaD, and ThiS are all structurally related proteins whose C-termini are activated through adenylation by homologous E1-like enzymes. s2T biosynthesis may share similar chemistry with Moco and thiamin synthesis. In Saccharomyces cerevisiae, Urm1 and Uba4 function as part of a ubl protein conjugation system, though they have sequence homology to bacterial sulfur-transfer enzymes and the ability to function in sulfur transfer.
